Glycolysis / Gluconeogenesis in an organism or community that the file does not name
Subsystem of bin3.fa_assembly.RAST.mdl (vicru93/Community-scale-metabolic-modelling-in-AD), a genome-scale metabolic model of an organism or community that the file does not name. It holds 17 reactions and 46 genes.
The model file names no subsystems; reactions are grouped by the subsystem or pathway that their identifiers have in BiGG, VMH, KEGG or MetaCyc, so a group may be only a fragment of its pathway.

1. 2-Phospho-D-glycerate 2,3-phosphomutase, EC 5.4.2.12, 5.4.2.1, 5.4.2.11
   2-Phospho-D-glycerate <-> 3-Phosphoglycerate  (cytosol)
   Genes: bin3.fa_assembly.RAST.CDS.2364 and bin3.fa_assembly.RAST.CDS.2364_mRNA

2. ATP:3-phospho-D-glycerate 1-phosphotransferase, EC 2.7.2.3
   ATP + 3-Phosphoglycerate <-> ADP + 1,3-Bisphospho-D-glycerate  (cytosol)
   Genes: bin3.fa_assembly.RAST.CDS.1428 and bin3.fa_assembly.RAST.CDS.1428_mRNA

3. D-Glyceraldehyde-3-phosphate:NAD+ oxidoreductase(phosphorylating), EC 1.2.1.12, 1.2.1.59
   NAD + Phosphate + Glyceraldehyde3-phosphate <-> NADH + H+ + 1,3-Bisphospho-D-glycerate  (cytosol)
   Genes: bin3.fa_assembly.RAST.CDS.3892 and bin3.fa_assembly.RAST.CDS.3892_mRNA

4. 3-Phospho-D-glyceroyl phosphate phosphohydrolase, EC 3.6.1.7
   H2O + 1,3-Bisphospho-D-glycerate -> Phosphate + H+ + 3-Phosphoglycerate  (cytosol)
   Genes: bin3.fa_assembly.RAST.CDS.3899 and bin3.fa_assembly.RAST.CDS.2236 and bin3.fa_assembly.RAST.CDS.3899_mRNA

5. D-Glyceraldehyde-3-phosphate:NADP+ oxidoreductase(phosphorylating), EC 1.2.1.13, 1.2.1.59
   NADPH + H+ + 1,3-Bisphospho-D-glycerate -> NADP + Phosphate + Glyceraldehyde3-phosphate  (cytosol)
   Genes: bin3.fa_assembly.RAST.CDS.3892 and bin3.fa_assembly.RAST.CDS.3892_mRNA

6. D-glyceraldehyde-3-phosphate aldose-ketose-isomerase, EC 5.3.1.1
   Glyceraldehyde3-phosphate <-> Glycerone-phosphate  (cytosol)
   Genes: bin3.fa_assembly.RAST.CDS.3941_mRNA and bin3.fa_assembly.RAST.CDS.3941

7. Ethanol:NAD+ oxidoreductase, EC 1.1.1.1, 1.1.1.71
   NAD + Ethanol <-> NADH + H+ + Acetaldehyde  (cytosol)
   Genes: bin3.fa_assembly.RAST.CDS.3659 and bin3.fa_assembly.RAST.CDS.3659_mRNA

8. Acetaldehyde:NAD+ oxidoreductase, EC 1.2.1.5, 1.2.1.3
   H2O + NAD + Acetaldehyde -> NADH + Acetate + 2 H+  (cytosol)
   Genes: bin3.fa_assembly.RAST.CDS.1078 and bin3.fa_assembly.RAST.CDS.1078_mRNA

9. Acetate:CoA ligase (AMP-forming), EC 6.2.1.1
   ATP + CoA + Acetate -> PPi + AMP + Acetyl-CoA + H+  (cytosol)
   Genes: bin3.fa_assembly.RAST.CDS.2320_mRNA and bin3.fa_assembly.RAST.CDS.2320

10. Acetate:CoA ligase (ADP-forming), EC 6.2.1.13
   ADP + Phosphate + Acetyl-CoA -> ATP + CoA + Acetate  (cytosol)
   Genes: (bin3.fa_assembly.RAST.CDS.1559 and bin3.fa_assembly.RAST.CDS.1559_mRNA) or (bin3.fa_assembly.RAST.CDS.1419_mRNA and bin3.fa_assembly.RAST.CDS.1419)

11. 2-phospho-D-glycerate hydro-lyase (phosphoenolpyruvate-forming), EC 4.2.1.11
   2-Phospho-D-glycerate <-> H2O + Phosphoenolpyruvate  (cytosol)
   Genes: bin3.fa_assembly.RAST.CDS.581_mRNA and bin3.fa_assembly.RAST.CDS.581

12. ATP:pyruvate 2-O-phosphotransferase, EC 2.7.1.40
   ADP + Phosphoenolpyruvate + H+ -> ATP + Pyruvate  (cytosol)
   Genes: bin3.fa_assembly.RAST.CDS.3114_mRNA and bin3.fa_assembly.RAST.CDS.3114

13. pyruvate:thiamin diphosphate acetaldehydetransferase (decarboxylating), EC 4.1.1.1, 2.2.1.6, 1.2.4.1
   Pyruvate + TPP + H+ -> CO2 + 2-Hydroxyethyl-ThPP  (cytosol)
   Genes: (bin3.fa_assembly.RAST.CDS.3344 and bin3.fa_assembly.RAST.CDS.3344_mRNA) or (bin3.fa_assembly.RAST.CDS.3343_mRNA and bin3.fa_assembly.RAST.CDS.3343)

14. pyruvate:ferredoxin 2-oxidoreductase (CoA-acetylating), EC 1.2.7.1, 1.2.7.-
   CoA + Pyruvate + 2 Oxidizedferredoxin -> CO2 + Acetyl-CoA + H+ + 2 Reducedferredoxin  (cytosol)
   Genes: (bin3.fa_assembly.RAST.CDS.3640_mRNA and bin3.fa_assembly.RAST.CDS.3638_mRNA and bin3.fa_assembly.RAST.CDS.3639 and bin3.fa_assembly.RAST.CDS.3637_mRNA and bin3.fa_assembly.RAST.CDS.3640 and bin3.fa_assembly.RAST.CDS.3637 and bin3.fa_assembly.RAST.CDS.3638 and bin3.fa_assembly.RAST.CDS.3639_mRNA) or (bin3.fa_assembly.RAST.CDS.2643 and bin3.fa_assembly.RAST.CDS.2324) or (bin3.fa_assembly.RAST.CDS.3611 and bin3.fa_assembly.RAST.CDS.2324 and bin3.fa_assembly.RAST.CDS.2642) or (bin3.fa_assembly.RAST.CDS.2643 and bin3.fa_assembly.RAST.CDS.2323)

15. D-glucose-6-phosphate aldose-ketose-isomerase, EC 5.3.1.9
   D-glucose-6-phosphate <-> D-fructose-6-phosphate  (cytosol)
   Genes: bin3.fa_assembly.RAST.CDS.3088 and bin3.fa_assembly.RAST.CDS.3088_mRNA

16. ADP:D-fructose-6-phosphate 1-phosphotransferase, EC 2.7.1.146
   ADP + D-fructose-6-phosphate <-> AMP + 2 H+ + D-fructose-1,6-bisphosphate  (cytosol)
   Genes: bin3.fa_assembly.RAST.CDS.3304 and bin3.fa_assembly.RAST.CDS.3304_mRNA

17. alpha-D-Glucose 1-phosphate 1,6-phosphomutase, EC 5.4.2.2, 5.4.2.5
   D-glucose-6-phosphate -> Glucose-1-phosphate  (cytosol)